Path2Models BMID000000140439: Reactions with no subsystem (part 3 of 4)
Organism: Weeksella virosa (strain ATCC 43766 / DSM 16922 / JCM 21250 / NBRC 16016 / NCTC 11634 / CL345/78)
609 reactions and 335 genes.

301. MNXR64025_i, EC 1.1.1.100
   H(+) + a cis,cis-delta17,35-3-oxo-C54:2-[acp] + NADPH <=> a cis,cis-delta17,35-3-hydroxyC54:2-[acp] + NADP(+)  (intracellular)
   Genes: MetaCyc_GHXX_618_MONOMER or MetaCyc_GHXX_15_MONOMER or MetaCyc_GHXX_1608_MONOMER or MetaCyc_GHXX_1929_MONOMER

302. MNXR32099_i, EC 1.3.1.54
   H(+) + NADPH + precorrin-6A <=> NADP(+) + precorrin-6B  (intracellular)

303. MNXR5632_i, EC 1.1.1.-, 1.1.1.42
   H(+) + oxalatosuccinate(3-) + NADPH <=> D-threo-isocitrate(3-) + NADP(+)  (intracellular)
   Genes: MetaCyc_GHXX_1227_MONOMER

304. MNXR444_i, EC 4.2.1.3
   H2O + cis-aconitate(3-) <=> D-threo-isocitrate(3-)  (intracellular)
   Genes: MetaCyc_GHXX_385_MONOMER or MetaCyc_GHXX_1297_MONOMER

305. RXN-14047
   citrate <=> D-threo-isocitrate(3-)  (intracellular)
   Genes: MetaCyc_GHXX_385_MONOMER or MetaCyc_GHXX_1297_MONOMER

306. MNXR3069_i, EC 1.1.1.42
   D-threo-isocitrate(3-) + NADP(+) <=> CO(2) + 2-oxoglutarate + NADPH  (intracellular)
   Genes: MetaCyc_GHXX_1227_MONOMER

307. MNXR61625_i
   CoA + 2-oxoglutarate + NAD(+) <=> NADH(2-) + CO(2) + succinyl-CoA  (intracellular)
   Genes: MetaCyc_GHXX_1720_MONOMER

308. MNXR64155_i, EC 2.8.3.5
   acetoacetate + succinyl-CoA <=> succinate(2-) + acetoacetyl-CoA  (intracellular)
   Genes: MetaCyc_GHXX_172_MONOMER or MetaCyc_GHXX_173_MONOMER

309. MNXR61623_i, EC 2.8.3.9
   acetoacetate + butanoyl-CoA <=> butyrate + acetoacetyl-CoA  (intracellular)

310. MNXR61851_i, EC 2.3.1.9
   CoA + acetoacetyl-CoA <=> 2 acetyl-CoA(4-)  (intracellular)
   Genes: MetaCyc_GHXX_2013_MONOMER

311. MNXR55229_i
   3 H(+) + acetyl-CoA(4-) + 3-hydroxyadipyl-CoA <=> CoA + 2-[(1R,6S)-1,6-dihydroxycyclohexa-2,4-dien-1-yl]acetyl-coA + 2 H2O  (intracellular)
   Genes: MetaCyc_GHXX_958_MONOMER

312. MNXR55828_i, EC 2.3.1.12
   (R)-dihydrolipoamide + acetyl-CoA(4-) <=> CoA + S-acetyldihydrolipoamide  (intracellular)
   Genes: MetaCyc_GHXX_736_MONOMER or MetaCyc_GHXX_1547_MONOMER

313. MNXR62627_i, EC 2.3.1.16
   CoA + 3-oxohexanoyl-CoA <=> acetyl-CoA(4-) + butanoyl-CoA  (intracellular)
   Genes: MetaCyc_GHXX_409_MONOMER

314. MNXR22325_i, EC 2.3.1.16
   CoA + 3,22-dioxochol-4-en-24-oyl-CoA <=> acetyl-CoA(4-) + 3-oxo-23,24-bisnorchol-4-en-22-oyl-CoA  (intracellular)
   Genes: MetaCyc_GHXX_409_MONOMER

315. MNXR61995_i, EC 2.3.1.16
   CoA + 3-oxo-fatty acyl-CoA(4-) <=> acetyl-CoA(4-) + a 2,3,4-saturated fatty acyl CoA  (intracellular)
   Genes: MetaCyc_GHXX_409_MONOMER

316. MNXR63113_i, EC 2.3.1.16
   CoA + 3-oxodecanoyl-CoA <=> acetyl-CoA(4-) + octanoyl-CoA(4-)  (intracellular)

317. MNXR21332_i, EC 2.3.1.16
   CoA + 4-hydroxybenzoyl-acetyl-CoA <=> acetyl-CoA(4-) + 4-hydroxybenzoyl-CoA(4-)  (intracellular)
   Genes: MetaCyc_GHXX_409_MONOMER

318. MNXR61852_i, EC 6.4.1.2
   H(+) + ADP + phosphate + malonyl-CoA <=> acetyl-CoA(4-) + ATP + bicarbonate  (intracellular)
   Genes: MetaCyc_GHXX_1505_MONOMER or MetaCyc_GHXX_683_MONOMER or MetaCyc_GHXX_2014_MONOMER

319. MNXR6776_i, EC 4.1.1.31
   oxaloacetate + phosphate <=> bicarbonate + phosphoenolpyruvate  (intracellular)

320. MNXR20175_i, EC 6.3.4.14
   H(+) + a carboxylated-biotinylated [BCCP dimer] + ADP + phosphate <=> ATP + bicarbonate + a biotinylated [BCCP dimer]  (intracellular)
   Genes: MetaCyc_GHXX_1506_MONOMER

321. MNXR62030_i, EC 6.4.1.4
   H(+) + ADP + phosphate + 3-methylglutaconyl-CoA <=> ATP + bicarbonate + 3-methylcrotonyl-CoA  (intracellular)
   Genes: MetaCyc_GHXX_605_MONOMER

322. MNXR62080_i, EC 6.4.1.3
   H(+) + ADP + phosphate + (S)-methylmalonyl-CoA <=> ATP + bicarbonate + propanoyl-CoA  (intracellular)
   Genes: MetaCyc_GHXX_605_MONOMER

323. R07641 (MNXR1067_i), EC 6.3.4.16, 6.3.5.5
   2 H(+) + carbamoyl phosphate(2-) + 2 ADP + phosphate <=> NH4(+) + 2 ATP + bicarbonate  (intracellular)
   Genes: MetaCyc_GHXX_303_MONOMER
   KEGG R07641

324. MNXR63351_i
   2 H(+) + H2O + dioxygen + 4-Imidazolone-5-propanoate <=> NH4(+) + formate + 4-oxoglutaramate  (intracellular)

325. glycinamide ribonucleotide transformylase (MNXR2552_i), EC 2.1.2.-
   H(+) + N(2)-formyl-N(1)-(5-phospho-D-ribosyl)glycinamide(2-) + ADP + phosphate <=> ATP + formate + N(1)-(5-phospho-D-ribosyl)glycinamide(1-)  (intracellular)
   KEGG R06974

326. R09094 (MNXR55423_i)
   H(+) + formate <=> CO(2) + H2  (intracellular)
   KEGG R09094

327. MNXR20389_i, EC 1.4.4.2
   glycine + a [glycine-cleavage complex H protein] N6-lipoyl-L-lysine <=> a [glycine-cleavage complex H protein] N6-aminomethyldihydrolipoyl-L-lysine + CO(2)  (intracellular)

328. MNXR20390_i, EC 2.1.2.10
   a [glycine-cleavage complex H protein] N6-aminomethyldihydrolipoyl-L-lysine + (6S)-5,6,7,8-tetrahydrofolate <=> a [glycine-cleavage complex H protein] N6-dihydrolipoyl-L-lysine + NH4(+) + (6R)-5,10-methylenetetrahydrofolate  (intracellular)
   Genes: MetaCyc_GHXX_539_MONOMER

329. MNXR23378_i, EC 1.8.1.4
   H(+) + NADH(2-) + a [glycine-cleavage complex H protein] N6-lipoyl-L-lysine <=> a [glycine-cleavage complex H protein] N6-dihydrolipoyl-L-lysine + NAD(+)  (intracellular)

330. MNXR22345_i, EC 1.1.1.35
   H(+) + NADH(2-) + 3-[(3aS,4S,5R,7aS)-5-hydroxy-7a-methyl-1-oxo-octahydro-1H-inden-4-yl]-3-oxopropanoyl-CoA <=> NAD(+) + 3-[(3aS,4S,5R,7aS)-5-hydroxy-7a-methyl-1-oxo-octahydro-1H-inden-4-yl]-3-hydroxypropanoyl-CoA  (intracellular)
   Genes: MetaCyc_GHXX_410_MONOMER

331. MNXR22344_i, EC 4.2.1.-
   H2O + (2E)-3-[(3aS,4S,5R,7aS)-5-hydroxy-7a-methyl-1-oxo-octahydro-1H-inden-4-yl]prop-2-enoyl-CoA <=> 3-[(3aS,4S,5R,7aS)-5-hydroxy-7a-methyl-1-oxo-octahydro-1H-inden-4-yl]-3-hydroxypropanoyl-CoA  (intracellular)

332. MNXR21331_i, EC 1.1.1.35
   H(+) + NADH(2-) + 4-hydroxybenzoyl-acetyl-CoA <=> 3-(4-hydroxyphenyl)-3-hydroxy-propionyl-CoA + NAD(+)  (intracellular)
   Genes: MetaCyc_GHXX_410_MONOMER

333. MNXR21330_i, EC 4.2.1.17
   H2O + 4-coumaroyl-CoA <=> 3-(4-hydroxyphenyl)-3-hydroxy-propionyl-CoA  (intracellular)
   Genes: MetaCyc_GHXX_958_MONOMER or MetaCyc_GHXX_957_MONOMER

334. MNXR62629_i, EC 1.1.1.35
   H(+) + NADH(2-) + 3-oxohexanoyl-CoA <=> (S)-3-hydroxyhexanoyl-CoA + NAD(+)  (intracellular)
   Genes: MetaCyc_GHXX_410_MONOMER

335. MNXR62610_i, EC 1.1.1.35
   H(+) + NADH(2-) + 3-oxodecanoyl-CoA <=> (S)-3-hydroxydecanoyl-CoA + NAD(+)  (intracellular)
   Genes: MetaCyc_GHXX_410_MONOMER

336. Dihydrolipoamide:NAD+ oxidoreductase (MNXR55548_i), EC 1.8.1.4
   H(+) + NADH(2-) + lipoamide <=> (R)-dihydrolipoamide + NAD(+)  (intracellular)
   Genes: MetaCyc_GHXX_1698_MONOMER or MetaCyc_GHXX_1720_MONOMER
   KEGG R01698

337. MNXR22918_i, EC 1.8.1.4
   H(+) + NADH(2-) + an [apo BCAA dehydrogenase E2 protein] N6-lipoyl-L-lysine <=> an [apo BCAA dehydrogenase E2 protein] N6-dihydrolipoyl-L-lysine + NAD(+)  (intracellular)
   Genes: MetaCyc_GHXX_1698_MONOMER or MetaCyc_GHXX_1720_MONOMER

338. MNXR22917_i, EC 1.8.1.4
   H(+) + NADH(2-) + a [2-oxoglutarate dehydrogenase E2 protein] N6-lipoyl-L-lysine <=> a [2-oxoglutarate dehydrogenase E2 protein] N6-dihydrolipoyl-L-lysine + NAD(+)  (intracellular)
   Genes: MetaCyc_GHXX_1698_MONOMER or MetaCyc_GHXX_1720_MONOMER

339. MNXR63852_i, EC 2.3.1.61
   H(+) + a [2-oxoglutarate dehydrogenase E2 protein] N6-dihydrolipoyl-L-lysine + succinyl-CoA <=> CoA + a [2-oxoglutarate dehydrogenase E2 protein] N6-S-succinyldihydrolipoyl-L-lysine  (intracellular)
   Genes: MetaCyc_GHXX_492_MONOMER

340. MNXR19607_i, EC 1.2.4.2
   2 H(+) + a [2-oxoglutarate dehydrogenase E2 protein] N6-lipoyl-L-lysine + 2-oxoglutarate <=> a [2-oxoglutarate dehydrogenase E2 protein] N6-S-succinyldihydrolipoyl-L-lysine + CO(2)  (intracellular)
   Genes: MetaCyc_GHXX_493_MONOMER

341. R03758 (MNXR731_i), EC 1.1.1.103
   2 H(+) + L-2-amino-3-oxobutanoate <=> ammonioacetone + CO(2)  (intracellular)
   KEGG R03758

342. MNXR63289_i
   H(+) + 2-acetyllactate + an oxidized electron acceptor <=> CO(2) + butane-2,3-dione + AH2  (intracellular)

343. MNXR63676_i
   AH2 + benzoylsuccinyl-CoA <=> 2-carboxymethyl-3-hydroxyphenylpropionyl-CoA + an oxidized electron acceptor  (intracellular)
   Genes: MetaCyc_GHXX_410_MONOMER

344. NADPH:acceptor oxidoreductase (MNXR56260_i), EC 1.6.99.1, 1.6.99.6
   H(+) + NADPH + an oxidized electron acceptor <=> AH2 + NADP(+)  (intracellular)
   Genes: MetaCyc_GHXX_2158_MONOMER
   KEGG R00282

345. MNXR62680_i, EC 1.3.99.-
   AH2 + (2E)-3-[(3aS,4S,5R,7aS)-5-hydroxy-7a-methyl-1-oxo-octahydro-1H-inden-4-yl]prop-2-enoyl-CoA <=> 5-hydroxy-3-[(3aS,4S,5R,7aS)-7a-methyl-1,5-dioxo-octahydro-1H-inden-4-yl]propanoyl-CoA + an oxidized electron acceptor  (intracellular)

346. MNXR22342_i, EC 1.1.1.145
   H(+) + NADPH + 3-[(3aS,4S,7aS)-7a-methyl-1,5-dioxo-octahydro-1H-inden-4-yl]propanoyl-CoA <=> 5-hydroxy-3-[(3aS,4S,5R,7aS)-7a-methyl-1,5-dioxo-octahydro-1H-inden-4-yl]propanoyl-CoA + NADP(+)  (intracellular)

347. MNXR63883_i, EC 1.1.1.91
   H(+) + NADPH + 4-nitrobenzaldehyde <=> NADP(+) + 4-nitrobenzyl alcohol  (intracellular)
   Genes: MetaCyc_GHXX_2156_MONOMER

348. MNXR61881_i, EC 1.1.1.91
   H(+) + an aromatic aldehyde + NADPH <=> phenol + NADP(+)  (intracellular)
   Genes: MetaCyc_GHXX_2156_MONOMER

349. MNXR20971_i, EC 1.3.1.10
   H(+) + a trans-Δ3-cis-Δ9-hexadecenoyl-[acp] + NADPH <=> NADP(+) + a palmitoleoyl-[acp]  (intracellular)

350. MNXR36778_i, EC 2.3.1.179
   a 3-oxo-cis-vaccenoyl-[acp] + CO(2) + holo-[acyl-carrier protein] <=> a palmitoleoyl-[acp] + a malonyl-[acp]  (intracellular)
   Genes: MetaCyc_GHXX_1109_MONOMER or MetaCyc_GHXX_1624_MONOMER

351. MNXR64030_i, EC 2.3.1.179
   a cis,cis-delta3,15-C34:2-[acp] + a malonyl-[acp] <=> a cis,cis-delta5,17-3-oxo-C36:2-[acp] + CO(2) + holo-[acyl-carrier protein]  (intracellular)
   Genes: MetaCyc_GHXX_1109_MONOMER or MetaCyc_GHXX_1624_MONOMER

352. MNXR64058_i, EC 1.1.1.100
   H(+) + a cis,cis-delta5,17-3-oxo-C36:2-[acp] + NADPH <=> a cis,cis-delta5,17-3-hydroxyC36:2[acp] + NADP(+)  (intracellular)
   Genes: MetaCyc_GHXX_618_MONOMER or MetaCyc_GHXX_15_MONOMER or MetaCyc_GHXX_1608_MONOMER or MetaCyc_GHXX_1929_MONOMER

353. MNXR3146_i, EC 1.1.1.86
   H(+) + (S)-2-hydroxy-2-ethyl-3-oxobutanoate + NADPH <=> (2R,3R)-2,3-dihydroxy-3-methylpentanoate + NADP(+)  (intracellular)
   Genes: MetaCyc_GHXX_75_MONOMER

354. RXN-14014
   (4S)-4-hydroxy-2,3,4,5-tetrahydro-(2S)-dipicolinate + NADPH + H(+) <=> (S)-2,3,4,5-tetrahydrodipicolinate(2-) + NADP(+) + H2O  (intracellular)
   Genes: MetaCyc_GHXX_2170_MONOMER

355. nitric oxide, NADPH2:oxygen oxidoreductase (MNXR3850_i), EC 1.14.12.17
   H(+) + 2 nitrate + NADP(+) <=> 2 nitric oxide + 2 dioxygen + NADPH  (intracellular)
   Genes: MetaCyc_GHXX_2075_MONOMER
   KEGG R05725

356. MNXR37261_i, EC 1.14.13.83
   H2O + NAD(+) + precorrin-3B <=> H(+) + NADH(2-) + precorrin-3A(7-) + dioxygen  (intracellular)

357. MNXR62107_i, EC 1.8.1.-
   H2O + NAD(+) + a primary alcohol <=> H(+) + NADH(2-) + alkyl hydroperoxide  (intracellular)
   Genes: MetaCyc_GHXX_161_MONOMER or MetaCyc_GHXX_336_MONOMER

358. MNXR61450_i, EC 1.11.1.15
   [protein]-disulfide + H2O + a primary alcohol <=> alkyl hydroperoxide + 2 peptidyl-cysteine  (intracellular)
   Genes: MetaCyc_GHXX_186_MONOMER or MetaCyc_GHXX_451_MONOMER or MetaCyc_GHXX_1206_MONOMER

359. MNXR63926_i, EC 1.11.1.15
   thioredoxin + alkyl hydroperoxide <=> thioredoxin disulfide + H2O + a primary alcohol  (intracellular)
   Genes: MetaCyc_GHXX_186_MONOMER or MetaCyc_GHXX_451_MONOMER or MetaCyc_GHXX_1206_MONOMER

360. Glycerophosphodiester glycerophosphohydrolase (MNXR59196_i), EC 3.1.4.46
   H2O + glycerol 1-phosphodiester <=> H(+) + sn-glycerol 3-phosphate(2-) + a primary alcohol  (intracellular)
   Genes: MetaCyc_GHXX_672_MONOMER or MetaCyc_GHXX_985_MONOMER
   KEGG R00857

361. phosphate-monoester phosphohydrolase (MNXR56440_i), EC 3.1.3.1, 3.1.3.2
   a primary alcohol + phosphate <=> phosphate monoester (0) + H2O  (intracellular)
   Genes: MetaCyc_GHXX_1248_MONOMER
   KEGG R00626

362. MNXR63856_i
   sn-glycerol 1-phosphate(2-) + a diacylglycerol prolipoprotein <=> a prolipoprotein + sn-glycerol 3-phosphate(2-)  (intracellular)
   Genes: MetaCyc_GHXX_726_MONOMER

363. 2'-Deoxyribonucleoside diphosphate:oxidized-thioredoxin 2'-oxidoreductase (MNXR7457_i), EC 1.17.4.1
   thioredoxin + ribonucleoside diphosphate <=> thioredoxin disulfide + H2O + 2'-deoxyribonucleoside diphosphate  (intracellular)
   Genes: MetaCyc_GHXX_2095_MONOMER or MetaCyc_GHXX_2096_MONOMER or MetaCyc_GHXX_189_MONOMER or MetaCyc_GHXX_190_MONOMER
   KEGG R04294

364. MNXR64198_i
   thioredoxin <=> thioredoxin disulfide + 2 e(-)  (intracellular)

365. 2'-Deoxyribonucleoside triphosphate:oxydized-thioredoxin 2'-oxidoreductase (MNXR7456_i), EC 1.17.4.2
   thioredoxin + ribonucleoside triphosphate <=> thioredoxin disulfide + H2O + 2'-deoxyribonucleoside triphosphate  (intracellular)
   Genes: MetaCyc_GHXX_2095_MONOMER
   KEGG R04315

366. MNXR61473_i, EC 1.8.1.4
   H(+) + NADH(2-) + a [lipoyl-carrier protein] N6-lipoyl-L-lysine <=> a [lipoyl-carrier protein] N6-dihydrolipoyl-L-lysine + NAD(+)  (intracellular)
   Genes: MetaCyc_GHXX_1698_MONOMER or MetaCyc_GHXX_1720_MONOMER

367. MNXR26379_i, EC 1.17.1.4
   2 H(+) + NADH(2-) + urate <=> 9H-xanthine + H2O + NAD(+)  (intracellular)

368. MNXR23948_i, EC 1.3.1.9
   H(+) + NADH(2-) + a crotonyl-[acp] <=> a butyryl-[acp] + NAD(+)  (intracellular)
   Genes: MetaCyc_GHXX_454_MONOMER

369. MNXR63792_i, EC 2.3.1.41
   H(+) + a butyryl-[acp] + malonyl-CoA <=> CoA + CO(2) + a 3-oxo-hexanoyl-[acp]  (intracellular)
   Genes: MetaCyc_GHXX_1609_MONOMER or MetaCyc_GHXX_1621_MONOMER

370. MNXR37880_i, EC 2.3.1.41
   CO(2) + a 3-oxo-hexanoyl-[acp] + holo-[acyl-carrier protein] <=> a butyryl-[acp] + a malonyl-[acp]  (intracellular)
   Genes: MetaCyc_GHXX_1609_MONOMER or MetaCyc_GHXX_1621_MONOMER

371. MNXR64046_i, EC 2.3.1.179
   a cis,cis-delta11,23-C42:2-[acp] + a malonyl-[acp] <=> a cis,cis-delta13,25-3-oxo-C44:2-[acp] + CO(2) + holo-[acyl-carrier protein]  (intracellular)
   Genes: MetaCyc_GHXX_1109_MONOMER or MetaCyc_GHXX_1624_MONOMER

372. MNXR64060_i, EC 2.3.1.179
   a cis,cis-delta13,25-C44:2-[acp] + a malonyl-[acp] <=> a cis,cis-delta15,27-3-oxo-C46:2-[acp] + CO(2) + holo-[acyl-carrier protein]  (intracellular)
   Genes: MetaCyc_GHXX_1109_MONOMER or MetaCyc_GHXX_1624_MONOMER

373. MNXR64087_i, EC 2.3.1.179
   a cis,cis-delta17,29-C48:2-[acp] + a malonyl-[acp] <=> a cis,cis-delta19,31-3-oxo-C50:2-[acp] + CO(2) + holo-[acyl-carrier protein]  (intracellular)
   Genes: MetaCyc_GHXX_1109_MONOMER or MetaCyc_GHXX_1624_MONOMER

374. MNXR64055_i, EC 2.3.1.179
   a cis,cis-delta17,35-C54:2-[acp] + a malonyl-[acp] <=> a cis,cis-delta19,37-3-oxo-C56:2-[acp] + CO(2) + holo-[acyl-carrier protein]  (intracellular)
   Genes: MetaCyc_GHXX_1109_MONOMER or MetaCyc_GHXX_1624_MONOMER

375. MNXR64023_i, EC 2.3.1.179
   a cis,cis-delta7,19-C38:2-[acp] + a malonyl-[acp] <=> a cis,cis-delta9,21-3-oxo-C40:2-[acp] + CO(2) + holo-[acyl-carrier protein]  (intracellular)
   Genes: MetaCyc_GHXX_1109_MONOMER or MetaCyc_GHXX_1624_MONOMER

376. MNXR64037_i, EC 1.1.1.100
   H(+) + a cis,cis-delta9,21-3-oxo-C40:2-[acp] + NADPH <=> a cis,cis-delta9,21-3-hydroxyC40:2-[acp] + NADP(+)  (intracellular)
   Genes: MetaCyc_GHXX_618_MONOMER or MetaCyc_GHXX_15_MONOMER or MetaCyc_GHXX_1608_MONOMER or MetaCyc_GHXX_1929_MONOMER

377. MNXR2525_i, EC 1.1.1.21
   H(+) + beta-D-galactose + NADPH <=> galactitol + NADP(+)  (intracellular)
   Genes: MetaCyc_GHXX_363_MONOMER

378. Alditol:NADP+ 1-oxidoreductase (MNXR59407_i), EC 1.1.1.21
   H(+) + NADPH + an aldose <=> NADP(+) + polyol  (intracellular)
   Genes: MetaCyc_GHXX_363_MONOMER
   KEGG R02820

379. MNXR23868_i, EC 1.1.1.100
   H(+) + NADPH + a 3-oxo-octanoyl-[acp] <=> a (R)-3-hydroxyoctanoyl-[acp] + NADP(+)  (intracellular)
   Genes: MetaCyc_GHXX_618_MONOMER

380. MNXR20007_i, EC 4.2.1.59
   H2O + a trans oct-2-enoyl-[acp] <=> a (R)-3-hydroxyoctanoyl-[acp]  (intracellular)

381. MNXR23874_i, EC 1.1.1.100
   H(+) + NADPH + a 3-oxo-dodecanoyl-[acp] <=> a (R)-3-hydroxydodecanoyl-[acp] + NADP(+)  (intracellular)
   Genes: MetaCyc_GHXX_618_MONOMER

382. MNXR23875_i, EC 4.2.1.59
   H2O + a trans dodec-2-enoyl-[acp] <=> a (R)-3-hydroxydodecanoyl-[acp]  (intracellular)

383. MNXR64075_i, EC 1.1.1.100
   H(+) + a cis,cis-delta11,23-3-oxo-C42:2-[acp] + NADPH <=> a cis,cis-delta11,23-3-hydroxyC42:2-[acp] + NADP(+)  (intracellular)
   Genes: MetaCyc_GHXX_618_MONOMER or MetaCyc_GHXX_15_MONOMER or MetaCyc_GHXX_1608_MONOMER or MetaCyc_GHXX_1929_MONOMER

384. MNXR36737_i, EC 1.5.1.24
   H2O + NADP(+) + N5-(L-1-carboxyethyl)-L-ornithine <=> H(+) + L-ornithinium(1+) + pyruvate + NADPH  (intracellular)
   Genes: MetaCyc_GHXX_993_MONOMER

385. 2-Acetolactate pyruvate-lyase (carboxylating) (MNXR56370_i), EC 2.2.1.6
   pyruvate + 2-Hydroxyethyl-ThPP <=> H(+) + 2-acetyllactate + Thiamine diphosphate  (intracellular)
   Genes: Weevi_0072 or Weevi_0073
   KEGG R03050, R04672

386. MNXR62612_i
   Thiamine diphosphate + a [pyruvate dehydrogenase E2 protein] N6-S-acetyldihydrolipoyl-L-lysine <=> a [pyruvate dehydrogenase E2 protein] N6-lipoyl-L-lysine + 2-Hydroxyethyl-ThPP  (intracellular)
   Genes: MetaCyc_GHXX_1004_MONOMER or MetaCyc_GHXX_1546_MONOMER

387. MNXR57101_i, EC 2.7.6.2
   H(+) + AMP + Thiamine diphosphate <=> ATP + thiamine(1+)  (intracellular)
   Genes: MetaCyc_GHXX_1896_MONOMER

388. MNXR5047_i, EC 3.1.3.2
   H2O + thiamine(1+) monophosphate(2-) <=> thiamine(1+) + phosphate  (intracellular)
   Genes: MetaCyc_GHXX_1248_MONOMER

389. 3-mercaptopyruvate:cyanide sulfurtransferase (MNXR3449_i), EC 2.8.1.2
   H(+) + pyruvate + isothiocyanic acid <=> H(+) + 3-mercaptopyruvate + hydrogen cyanide  (intracellular)
   Genes: MetaCyc_GHXX_2137_MONOMER
   KEGG R03106

390. MNXR37072_i, EC 4.4.1.-
   H2O + cystine zwitterion <=> NH4(+) + pyruvate + 3-disulfanyl-L-alanine zwitterion  (intracellular)
   Genes: MetaCyc_GHXX_1193_MONOMER

391. MNXR5580_i, EC 4.4.1.1
   NH4(+) + 2-oxobutanoate <=> L-homoserine zwitterion  (intracellular)
   Genes: MetaCyc_GHXX_1193_MONOMER

392. RXN-14049
   L-homoserine zwitterion <=> H(+) + 2-aminobut-2-enoate: C4H6NO2 + H2O  (intracellular)
   Genes: MetaCyc_GHXX_1193_MONOMER

393. RXN-14048
   L-cystathionine dizwitterion <=> H(+) + 2-aminobut-2-enoate: C4H6NO2 + L-cysteine zwitterion  (intracellular)
   Genes: MetaCyc_GHXX_1193_MONOMER

394. MNXR21031_i
   (5-hydroxyindol-3-yl)acetaldehyde + L-cysteine zwitterion <=> 5-hydroxyindole thiazolidine carboxylate + H2O  (intracellular)

395. MNXR62633_i, EC 2.8.1.7
   H(+) + L-cysteine zwitterion + a sulfur acceptor <=> L-alanine zwitterion + S-sulfanyl-[acceptor]  (intracellular)
   Genes: MetaCyc_GHXX_1981_MONOMER

396. MNXR49832_i, EC 2.8.1.7
   L-cysteine zwitterion + a [ThiI sulfur-carrier protein]-L-cysteine <=> a [ThiI sulfur-carrier protein]-S-sulfanylcysteine + L-alanine zwitterion  (intracellular)
   Genes: MetaCyc_GHXX_1981_MONOMER

397. MNXR24016_i
   a ThiI sulfur-carrier protein + AMP + a thiocarboxy-adenylated-[ThiS-Protein] <=> a [ThiI sulfur-carrier protein]-S-sulfanylcysteine + a carboxy-adenylated-[ThiS sulfur-carrier protein]  (intracellular)

398. RXN-14033
   alpha-aminobutyric acid + H2O <=> 2-oxobutanoate + NH4(+) + 2 H(+)  (intracellular)
   Genes: MetaCyc_GHXX_1193_MONOMER

399. MNXR62989_i, EC 1.1.1.100
   H(+) + NADPH + 3-oxo-docosapentaenoyl-CoA <=> NADP(+) + 3-hydroxy-docosapentaenoyl-CoA  (intracellular)
   Genes: MetaCyc_GHXX_618_MONOMER or MetaCyc_GHXX_15_MONOMER or MetaCyc_GHXX_1608_MONOMER or MetaCyc_GHXX_1929_MONOMER

400. MNXR23861_i, EC 1.1.1.100
   H(+) + NADPH + an acetoacetyl-[acp] <=> NADP(+) + a (R)-3-hydroxybutanoyl-[acp]  (intracellular)
   Genes: MetaCyc_GHXX_618_MONOMER or MetaCyc_GHXX_15_MONOMER or MetaCyc_GHXX_1608_MONOMER or MetaCyc_GHXX_1929_MONOMER

401. MNXR20006_i, EC 4.2.1.59
   H2O + a crotonyl-[acp] <=> a (R)-3-hydroxybutanoyl-[acp]  (intracellular)

402. MNXR62733_i, EC 1.1.1.100
   H(+) + NADPH + 3-oxo-eicosatrienoyl-CoA <=> NADP(+) + 3-hydroxy-eicosatrienoyl-CoA  (intracellular)
   Genes: MetaCyc_GHXX_618_MONOMER or MetaCyc_GHXX_15_MONOMER or MetaCyc_GHXX_1608_MONOMER or MetaCyc_GHXX_1929_MONOMER

403. MNXR64086_i, EC 1.1.1.100
   H(+) + a cis-delta17-3-oxo-C36:1-[acp] + NADPH <=> a cis-delta17-3-hydroxyC36:1-[acp] + NADP(+)  (intracellular)
   Genes: MetaCyc_GHXX_15_MONOMER or MetaCyc_GHXX_1608_MONOMER or MetaCyc_GHXX_1929_MONOMER

404. MNXR23864_i, EC 1.1.1.100
   H(+) + NADPH + a 3-oxo-hexanoyl-[acp] <=> an (R)-3-hydroxyhexanoyl-[acp] + NADP(+)  (intracellular)
   Genes: MetaCyc_GHXX_15_MONOMER or MetaCyc_GHXX_1608_MONOMER or MetaCyc_GHXX_1929_MONOMER

405. MNXR23865_i, EC 4.2.1.59
   H2O + a trans hex-2-enoyl-[acp] <=> an (R)-3-hydroxyhexanoyl-[acp]  (intracellular)

406. MNXR20969_i, EC 1.1.1.100
   H(+) + a 3-oxo-cis-Δ9-hexadecenoyl-[acp] + NADPH <=> a 3R-hydroxy cis Δ9-hexadecenoyl-[acp] + NADP(+)  (intracellular)
   Genes: MetaCyc_GHXX_15_MONOMER or MetaCyc_GHXX_1608_MONOMER or MetaCyc_GHXX_1929_MONOMER

407. MNXR20970_i, EC 4.2.1.59
   a 3R-hydroxy cis Δ9-hexadecenoyl-[acp] <=> a trans-Δ3-cis-Δ9-hexadecenoyl-[acp] + H2O  (intracellular)

408. MNXR62742_i, EC 1.1.1.100
   H(+) + NADPH + a 3-oxo-docosapentaenoyl [acp] <=> NADP(+) + 3R-hydroxy-docosapentaenoyl [acp]  (intracellular)
   Genes: MetaCyc_GHXX_15_MONOMER or MetaCyc_GHXX_1608_MONOMER or MetaCyc_GHXX_1929_MONOMER

409. MNXR37884_i, EC 2.3.1.41
   CO(2) + a 3-oxo-myristoyl-[acp] + holo-[acyl-carrier protein] <=> a dodecanoyl-[acp] + a malonyl-[acp]  (intracellular)
   Genes: MetaCyc_GHXX_1609_MONOMER or MetaCyc_GHXX_1621_MONOMER

410. MNXR37881_i, EC 2.3.1.41
   CO(2) + a 3-oxo-octanoyl-[acp] + holo-[acyl-carrier protein] <=> a malonyl-[acp] + a hexanoyl-[acp]  (intracellular)
   Genes: MetaCyc_GHXX_1609_MONOMER or MetaCyc_GHXX_1621_MONOMER

411. MNXR24531_i, EC 2.3.1.41
   CoA + CO(2) + a 3-oxo-behenoyl-[acp] <=> icosanoyl-CoA(4-) + a malonyl-[acp]  (intracellular)
   Genes: MetaCyc_GHXX_1613_MONOMER or MetaCyc_GHXX_1625_MONOMER or MetaCyc_GHXX_1609_MONOMER or MetaCyc_GHXX_1621_MONOMER

412. MNXR37883_i, EC 2.3.1.41
   CO(2) + a 3-oxo-dodecanoyl-[acp] + holo-[acyl-carrier protein] <=> a decanoyl-[acp] + a malonyl-[acp]  (intracellular)
   Genes: MetaCyc_GHXX_1609_MONOMER or MetaCyc_GHXX_1621_MONOMER

413. MNXR23951_i, EC 1.3.1.9
   H(+) + NADH(2-) + a trans-Δ2-decenoyl-[acp] <=> a decanoyl-[acp] + NAD(+)  (intracellular)
   Genes: MetaCyc_GHXX_454_MONOMER

414. MNXR63795_i, EC 2.3.1.41
   H(+) + a decanoyl-[acp] + malonyl-CoA <=> CoA + CO(2) + a 3-oxo-dodecanoyl-[acp]  (intracellular)
   Genes: MetaCyc_GHXX_1609_MONOMER or MetaCyc_GHXX_1621_MONOMER

415. RXN-13824
   precorrin-6B + S-adenosyl-L-methionine <=> precorrin-7: C44H52N4O14 + S-adenosyl-L-homocysteine + CO(2) + 3 H(+)  (intracellular)

416. MNXR9218_i, EC 2.1.1.195
   2 H(+) + S-adenosyl-L-homocysteine + cobalt-precorrin-6A <=> S-adenosyl-L-methionine + cobalt-precorrin-5B  (intracellular)

417. MNXR9226_i, EC 3.7.1.12
   H2O + cobalt-precorrin-5A <=> H(+) + cobalt-precorrin-5B + acetaldehyde  (intracellular)

418. fluoroacetaldehyde:L-threonine aldehydetransferase (MNXR8202_i), EC 2.2.1.8
   4-fluoro-L-threonine zwitterion + acetaldehyde <=> L-threonine zwitterion + fluoroacetaldehyde  (intracellular)
   KEGG R07247

419. MNXR1047_i, EC 1.11.1.6
   2 H2O + acetaldehyde <=> hydrogen peroxide + ethanol  (intracellular)
   Genes: MetaCyc_GHXX_2127_MONOMER

420. MNXR19333_i, EC 1.13.12.16
   nitroethane + dioxygen <=> nitrite + acetaldehyde + MNXM9214_i  (intracellular)
   Genes: MetaCyc_GHXX_1748_MONOMER or MetaCyc_GHXX_1886_MONOMER

421. MNXR37815_i, EC 2.1.1.151
   H(+) + S-adenosyl-L-homocysteine + cobalt-precorrin-3 <=> S-adenosyl-L-methionine + cobalt-precorrin-2  (intracellular)

422. MNXR63613_i, EC 4.99.1.3
   4 H(+) + cobalt-precorrin-2 <=> precorrin-2(7-) + Co(2+)  (intracellular)

423. MNXR6043_i, EC 2.1.1.107
   S-adenosyl-L-homocysteine + precorrin-2(7-) <=> S-adenosyl-L-methionine + precorrin-1(8-)  (intracellular)

424. S-adenosyl-L-methionine:uroporphyrinogen-III C-methyltransferase (MNXR5475_i), EC 2.1.1.107
   H(+) + S-adenosyl-L-homocysteine + precorrin-1(8-) <=> S-adenosyl-L-methionine + uroporphyrinogen III(8-)  (intracellular)
   KEGG R07237

425. RXN-13826
   precorrin-7: C44H52N4O14 + S-adenosyl-L-methionine <=> precorrin-8X(7-) + S-adenosyl-L-homocysteine + 2 H(+)  (intracellular)

426. MNXR36765_i, EC 2.1.1.131
   2 H(+) + precorrin-4(8-) + S-adenosyl-L-homocysteine <=> S-adenosyl-L-methionine + precorrin-3B  (intracellular)

427. MNXR4115_i, EC 2.1.1.130
   H(+) + precorrin-3A(7-) + S-adenosyl-L-homocysteine <=> S-adenosyl-L-methionine + precorrin-2(7-)  (intracellular)

428. MNXR19361_i, EC 2.1.1.77
   H(+) + S-adenosyl-L-homocysteine + a protein L-β-isoaspartate α-methyl ester <=> S-adenosyl-L-methionine + a [protein]-L-β-isoaspartate  (intracellular)
   Genes: MetaCyc_GHXX_1226_MONOMER

429. MNXR49698_i, EC 2.1.1.-
   S-adenosyl-L-homocysteine + a methylated methyl acceptor <=> S-adenosyl-L-methionine + a demethylated methyl acceptor  (intracellular)

430. MNXR57541_i, EC 2.1.1.221
   H(+) + S-adenosyl-L-homocysteine + N1-methylguanine9 in tRNA <=> guanine9 in tRNA + S-adenosyl-L-methionine  (intracellular)
   Genes: MetaCyc_GHXX_2076_MONOMER

431. MNXR57540_i, EC 2.1.1.228
   H(+) + S-adenosyl-L-homocysteine + N1-methylguanine37 in tRNA <=> guanine37 in tRNA + S-adenosyl-L-methionine  (intracellular)
   Genes: MetaCyc_GHXX_2076_MONOMER

432. MNXR23690_i, EC 2.1.1.163
   H(+) + menaquinone-7 + S-adenosyl-L-homocysteine <=> demethylmenaquinone-7 + S-adenosyl-L-methionine  (intracellular)
   Genes: MetaCyc_GHXX_1858_MONOMER

433. MNXR23710_i, EC 2.1.1.163
   H(+) + S-adenosyl-L-homocysteine + menaquinol-6 <=> S-adenosyl-L-methionine + demethylmenaquinol-6  (intracellular)
   Genes: MetaCyc_GHXX_1858_MONOMER

434. MNXR24277_i
   S-adenosyl-L-homocysteine + a methylated ribosomal protein L11 <=> S-adenosyl-L-methionine + a non-methylated ribosomal protein L11  (intracellular)
   Genes: MetaCyc_GHXX_1557_MONOMER

435. MNXR63219_i
   H(+) + a 2(R)-hydroperoxy fatty acid <=> CO(2) + H2O + fatty aldehyde  (intracellular)

436. MNXR63796_i, EC 2.3.1.41
   H(+) + a dodecanoyl-[acp] + malonyl-CoA <=> CoA + CO(2) + a 3-oxo-myristoyl-[acp]  (intracellular)
   Genes: MetaCyc_GHXX_1609_MONOMER or MetaCyc_GHXX_1621_MONOMER

437. MNXR64018_i, EC 2.3.1.41
   a cis-delta19-C38:1-[acp] + a malonyl-[acp] <=> a cis-delta21-3-oxo-C40:1-[acp] + CO(2) + holo-[acyl-carrier protein]  (intracellular)
   Genes: MetaCyc_GHXX_1609_MONOMER or MetaCyc_GHXX_1621_MONOMER

438. MNXR37931_i
   a cis-Δ3-decenoyl-[acp] + a malonyl-[acp] <=> a 3-oxo-cis-Δ5-dodecenoyl-[acp] + CO(2) + holo-[acyl-carrier protein]  (intracellular)
   Genes: MetaCyc_GHXX_1613_MONOMER or MetaCyc_GHXX_1625_MONOMER

439. RXN3O-1803
   a palmitoyl-[acp] + a malonyl-[acp] <=> a 3-oxo-stearoyl-[acp] + CO(2) + holo-[acyl-carrier protein]  (intracellular)
   Genes: MetaCyc_GHXX_1609_MONOMER or MetaCyc_GHXX_1621_MONOMER

440. MNXR63788_i, EC 2.3.1.41
   H(+) + a palmitoyl-[acp] + malonyl-CoA <=> a 3-oxo-stearoyl-[acp] + CoA + CO(2)  (intracellular)
   Genes: MetaCyc_GHXX_1609_MONOMER or MetaCyc_GHXX_1621_MONOMER

441. MNXR64033_i, EC 2.3.1.41
   a cis-delta7-C26:1-[acp] + a malonyl-[acp] <=> a cis-delta9-3-oxo-C28:1-[acp] + CO(2) + holo-[acyl-carrier protein]  (intracellular)
   Genes: MetaCyc_GHXX_1609_MONOMER or MetaCyc_GHXX_1621_MONOMER

442. MNXR37413_i, EC 2.3.1.41
   a 3-oxo-pimelyl-[acp] methyl ester + CO(2) + holo-[acyl-carrier protein] <=> a glutaryl-[acp] methyl ester + a malonyl-[acp]  (intracellular)
   Genes: MetaCyc_GHXX_1609_MONOMER or MetaCyc_GHXX_1621_MONOMER

443. MNXR64084_i, EC 2.3.1.41
   a cis-delta15-C34:1-[acp] + a malonyl-[acp] <=> a cis-delta17-3-oxo-C36:1-[acp] + CO(2) + holo-[acyl-carrier protein]  (intracellular)
   Genes: MetaCyc_GHXX_1609_MONOMER or MetaCyc_GHXX_1621_MONOMER

444. MNXR37201_i, EC 2.3.1.-
   holo-[acyl-carrier protein] + Kdo2-lipid A(6-) <=> (KDO)2-(lauroyl)-lipid IVA + a myristoyl-[acp]  (intracellular)
   Genes: MetaCyc_GHXX_637_MONOMER or MetaCyc_GHXX_1611_MONOMER

445. MNXR23953_i, EC 1.3.1.9
   H(+) + NADH(2-) + a trans tetradec-2-enoyl-[acp] <=> a myristoyl-[acp] + NAD(+)  (intracellular)

446. MNXR63797_i, EC 2.3.1.41
   H(+) + a myristoyl-[acp] + malonyl-CoA <=> CoA + CO(2) + a 3-oxo-palmitoyl-[acp]  (intracellular)
   Genes: MetaCyc_GHXX_1609_MONOMER or MetaCyc_GHXX_1621_MONOMER

447. MNXR37885_i, EC 2.3.1.41
   CO(2) + a 3-oxo-palmitoyl-[acp] + holo-[acyl-carrier protein] <=> a myristoyl-[acp] + a malonyl-[acp]  (intracellular)

448. MNXR64009_i, EC 2.3.1.41
   a cis-delta17-C36:1-[acp] + a malonyl-[acp] <=> a cis-delta19-3-oxo-C38:1-[acp] + CO(2) + holo-[acyl-carrier protein]  (intracellular)
   Genes: MetaCyc_GHXX_1609_MONOMER or MetaCyc_GHXX_1621_MONOMER

449. MNXR64020_i, EC 2.3.1.41
   a cis-delta11-3-oxo-C30:1-[acp] + CO(2) + holo-[acyl-carrier protein] <=> a cis-delta9-C28:1-[acp] + a malonyl-[acp]  (intracellular)
   Genes: MetaCyc_GHXX_1609_MONOMER or MetaCyc_GHXX_1621_MONOMER

450. MNXR64045_i, EC 2.3.1.41
   a cis-delta5-C24:1-[acp] + a malonyl-[acp] <=> a cis-delta7-3-oxo-C26:1-[acp] + CO(2) + holo-[acyl-carrier protein]  (intracellular)
   Genes: MetaCyc_GHXX_1609_MONOMER or MetaCyc_GHXX_1621_MONOMER

451. MNXR64034_i, EC 2.3.1.41
   a cis-delta11-C30:1-[acp] + a malonyl-[acp] <=> a cis-delta13-3-oxo-C32:1-[acp] + CO(2) + holo-[acyl-carrier protein]  (intracellular)
   Genes: MetaCyc_GHXX_1609_MONOMER or MetaCyc_GHXX_1621_MONOMER

452. MNXR64047_i, EC 2.3.1.41
   a cis-delta13-C32:1-[acp] + a malonyl-[acp] <=> a cis-delta15-3-oxo-C34:1-[acp] + CO(2) + holo-[acyl-carrier protein]  (intracellular)
   Genes: MetaCyc_GHXX_1609_MONOMER or MetaCyc_GHXX_1621_MONOMER

453. MNXR64038_i, EC 2.3.1.41
   a cis-docos-3-enoyl-[acp] + a malonyl-[acp] <=> a cis-delta5-3-oxo-C24:1-[acp] + CO(2) + holo-[acyl-carrier protein]  (intracellular)
   Genes: MetaCyc_GHXX_1609_MONOMER or MetaCyc_GHXX_1621_MONOMER

454. MNXR61508_i, EC 2.3.1.41
   CO(2) + a 3-oxoacyl-[acp] + holo-[acyl-carrier protein] <=> a malonyl-[acp] + acyl-[acyl-carrier protein]  (intracellular)
   Genes: MetaCyc_GHXX_1609_MONOMER or MetaCyc_GHXX_1621_MONOMER

455. MNXR47463_i, EC 2.3.1.41
   CO(2) + an acetoacetyl-[acp] + holo-[acyl-carrier protein] <=> acetyl-[acyl-carrier protein] + a malonyl-[acp]  (intracellular)
   Genes: MetaCyc_GHXX_1613_MONOMER or MetaCyc_GHXX_1625_MONOMER